Phenylalanine metabolism - Hydrogenophaga sp. SL48
KEGG pathway hyx00360
Organism: Hydrogenophaga sp. SL48 (Prokaryotes > Bacteria > Betaproteobacteria > Hydrogenophaga)
The steps and any description are KEGG's general ones. This genome's genes are matched to them by orthology.
Only part of this genome's gene assignments is listed here.
Class: Metabolism > Amino acid metabolism

[Reactions]
Phenethylamine <=> Phenylacetaldehyde. Phenethylamine + Oxygen + H2O <=> Phenylacetaldehyde + Ammonia + Hydrogen peroxide (R02613, EC 1.4.3.21). Catalysed by primary-amine oxidase: tynA (IM738_21115).
